ecYeast9-isozyme (HanhanXioyoge/ECOMAP): Transport (part 30 of 37)
Organism: Saccharomyces cerevisiae S288C
5314 reactions and 664 genes.
The model file names no subsystems; reactions are grouped by the subsystem or pathway that their identifiers have in BiGG, VMH, KEGG or MetaCyc, so a group may be only a fragment of its pathway.

- H+ [Golgi membrane] + ATP [Golgi membrane] + 1-phosphatidyl-1D-myo-inositol (1-18:1, 2-16:1) [Golgi membrane] + 14.2333 prot_pool [cytoplasm] => ADP [Golgi membrane] + 1-phosphatidyl-1D-myo-inositol 4-phosphate (1-18:1, 2-16:1) [Golgi membrane]. phosphatidylinositol 4-kinase (1-18:1, 2-16:1), Golgi membrane (EC 2.7.1.67), encoded by FRQ1 and PIK1.
- H2O [Golgi membrane] + 1-phosphatidyl-1D-myo-inositol 4-phosphate (1-18:1, 2-16:1) [Golgi membrane] + 0.0237178 prot_pool [cytoplasm] => phosphate [Golgi membrane] + 2 H+ [Golgi membrane] + 1-phosphatidyl-1D-myo-inositol (1-18:1, 2-16:1) [Golgi membrane]. PI 4-P phosphatase (1-18:1, 2-16:1), Golgi membrane (EC 3.1.3.-), encoded by SAC1.
- ceramide-4 (C24) [Golgi] + 1-phosphatidyl-1D-myo-inositol (1-18:1, 2-16:1) [Golgi membrane] + 4.10975 prot_pool [cytoplasm] => inositol-P-ceramide D (C24) [Golgi] + diglyceride (1-18:1, 2-16:1) [Golgi membrane]. IPC synthase (PI (1-18:1, 2-16:1) ceramide-4 (C24)) (EC 2.-.-.-), encoded by KEI1 and AUR1.
- ceramide-4 (C26) [Golgi] + 1-phosphatidyl-1D-myo-inositol (1-18:1, 2-16:1) [Golgi membrane] + 4.10975 prot_pool [cytoplasm] => inositol-P-ceramide D (C26) [Golgi] + diglyceride (1-18:1, 2-16:1) [Golgi membrane]. IPC synthase (PI (1-18:1, 2-16:1) ceramide-4 (C26)) (EC 2.-.-.-), encoded by KEI1 and AUR1.
- 1-phosphatidyl-1D-myo-inositol (1-18:1, 2-16:1) [Golgi membrane] => 1-phosphatidyl-1D-myo-inositol (1-18:1, 2-16:1) [endoplasmic reticulum membrane]. 1-phosphatidyl-1D-myo-inositol (1-18:1, 2-16:1) transport, ER membrane-Golgi membrane (reversible), no gene assigned.
- 1-phosphatidyl-1D-myo-inositol (1-18:1, 2-16:1) [endoplasmic reticulum membrane] => 1-phosphatidyl-1D-myo-inositol (1-18:1, 2-16:1) [vacuolar membrane]. 1-phosphatidyl-1D-myo-inositol (1-18:1, 2-16:1) transport, ER membrane-vacuolar membrane, no gene assigned.
- H+ [vacuolar membrane] + ATP [vacuolar membrane] + 1-phosphatidyl-1D-myo-inositol (1-18:1, 2-16:1) [vacuolar membrane] + 7.04142 prot_pool [cytoplasm] => ADP [vacuolar membrane] + 1-phosphatidyl-1D-myo-inositol 4-phosphate (1-18:1, 2-16:1) [vacuolar membrane]. phosphatidylinositol 4-kinase (1-18:1, 2-16:1), vacuolar membrane (EC 2.7.1.67), encoded by LSB6.
- H+ [vacuolar membrane] + ATP [vacuolar membrane] + 1-phosphatidyl-1D-myo-inositol (1-18:1, 2-16:1) [vacuolar membrane] + 464050 prot_pool [cytoplasm] => ADP [vacuolar membrane] + 1-phosphatidyl-1D-myo-inositol 3-phosphate (1-18:1, 2-16:1) [vacuolar membrane]. phosphatidylinositol 3-kinase (1-18:1, 2-16:1), vacuolar membrane (EC 2.7.1.137, 2.7.11.1), encoded by VPS15 and VPS34.
- H+ [vacuolar membrane] + ATP [vacuolar membrane] + 1-phosphatidyl-1D-myo-inositol 3-phosphate (1-18:1, 2-16:1) [vacuolar membrane] + 0.308214 prot_pool [cytoplasm] => ADP [vacuolar membrane] + 1-phosphatidyl-1D-myo-inositol 3,5-bisphosphate (1-18:1, 2-16:1) [vacuolar membrane]. PI 3-P 5-kinase (1-18:1, 2-16:1), vacuolar membrane (EC 2.7.1.150), encoded by FAB1.
- H2O [vacuolar membrane] + 1-phosphatidyl-1D-myo-inositol 3,5-bisphosphate (1-18:1, 2-16:1) [vacuolar membrane] + 0.214146 prot_pool [cytoplasm] => phosphate [vacuolar membrane] + 2 H+ [vacuolar membrane] + 1-phosphatidyl-1D-myo-inositol 3-phosphate (1-18:1, 2-16:1) [vacuolar membrane]. PI 3,5-P2 phosphatase (1-18:1, 2-16:1), vacuolar membrane (EC 3.1.3.-), encoded by FAB1 and FIG4 and ATG18 and VAC7 and VAC14.
- 1-phosphatidyl-1D-myo-inositol 3-phosphate (1-18:1, 2-16:1) [vacuolar membrane] => 1-phosphatidyl-1D-myo-inositol 3-phosphate (1-18:1, 2-16:1) [endoplasmic reticulum membrane]. 1-phosphatidyl-1D-myo-inositol 3-phosphate (1-18:1, 2-16:1) transport, vacuolar membrane-ER membrane, no gene assigned.
- H2O [endoplasmic reticulum membrane] + 1-phosphatidyl-1D-myo-inositol 3-phosphate (1-18:1, 2-16:1) [endoplasmic reticulum membrane] + 0.0237178 prot_pool [cytoplasm] => 2 H+ [endoplasmic reticulum membrane] + phosphate [endoplasmic reticulum membrane] + 1-phosphatidyl-1D-myo-inositol (1-18:1, 2-16:1) [endoplasmic reticulum membrane]. PI 3-P phosphatase (1-18:1, 2-16:1), ER membrane (EC 3.1.3.-), encoded by SAC1.
- 1-phosphatidyl-1D-myo-inositol (1-18:1, 2-16:1) [endoplasmic reticulum membrane] => 1-phosphatidyl-1D-myo-inositol (1-18:1, 2-16:1) [cell envelope]. 1-phosphatidyl-1D-myo-inositol (1-18:1, 2-16:1) transport, ER membrane-cell envelope, no gene assigned.
- H+ [cell envelope] + ATP [cell envelope] + 1-phosphatidyl-1D-myo-inositol (1-18:1, 2-16:1) [cell envelope] + 7.04142 prot_pool [cytoplasm] => ADP [cell envelope] + 1-phosphatidyl-1D-myo-inositol 4-phosphate (1-18:1, 2-16:1) [cell envelope]. phosphatidylinositol 4-kinase (1-18:1, 2-16:1), cell envelope (EC 2.7.1.67), encoded by LSB6.
- H+ [cell envelope] + ATP [cell envelope] + 1-phosphatidyl-1D-myo-inositol 4-phosphate (1-18:1, 2-16:1) [cell envelope] + 13.8672 prot_pool [cytoplasm] => ADP [cell envelope] + 1-phosphatidyl-1D-myo-inositol 4,5-bisphosphate (1-18:1, 2-16:1) [cell envelope]. PI 4-P 5-kinase (1-18:1, 2-16:1), cell envelope (EC 2.7.1.68), encoded by MSS4.
- 1-phosphatidyl-1D-myo-inositol 4,5-bisphosphate (1-18:1, 2-16:1) [cell envelope] + H2O [cell envelope] + 2.73813 prot_pool [cytoplasm] => 2 H+ [cell envelope] + 1-phosphatidyl-1D-myo-inositol 4-phosphate (1-18:1, 2-16:1) [cell envelope] + phosphate [cell envelope]. PI 4,5-P2 phosphatase (1-18:1, 2-16:1), cell envelope (EC 3.1.3.-, 3.1.3.36), encoded by INP51.
- 1-phosphatidyl-1D-myo-inositol 4-phosphate (1-18:1, 2-16:1) [cell envelope] + H2O [cell envelope] + 3.36694 prot_pool [cytoplasm] => 2 H+ [cell envelope] + 1-phosphatidyl-1D-myo-inositol (1-18:1, 2-16:1) [cell envelope] + phosphate [cell envelope]. PI 4-P phosphatase (1-18:1, 2-16:1), cell envelope (EC 3.1.3.-, 3.1.3.36), encoded by INP52.
- H+ [cell envelope] + ATP [cell envelope] + 1-phosphatidyl-1D-myo-inositol (1-18:1, 2-16:1) [cell envelope] + 21.521 prot_pool [cytoplasm] => ADP [cell envelope] + 1-phosphatidyl-1D-myo-inositol 4-phosphate (1-18:1, 2-16:1) [cell envelope]. phosphatidylinositol 4-kinase (1-18:1, 2-16:1), cell envelope (EC 2.7.1.67), encoded by STT4.
- 1-phosphatidyl-1D-myo-inositol 4-phosphate (1-18:1, 2-16:1) [cell envelope] + H2O [cell envelope] + 3.14588 prot_pool [cytoplasm] => 2 H+ [cell envelope] + 1-phosphatidyl-1D-myo-inositol (1-18:1, 2-16:1) [cell envelope] + phosphate [cell envelope]. PI 4-P phosphatase (1-18:1, 2-16:1), cell envelope (EC 3.1.3.-, 3.1.3.36), encoded by INP53.
- 1-phosphatidyl-1D-myo-inositol (1-18:1, 2-16:1) [cell envelope] + H2O [cell envelope] + 0.0196465 prot_pool [cytoplasm] => H+ [cell envelope] + palmitoleate [cell envelope] + 1-acylglycerophosphoinositol (18:1) [cell envelope]. PI phospholipase B (1-18:1, 2-16:1), cell envelope (EC 3.1.1.5), encoded by PLB3.
- 1-phosphatidyl-1D-myo-inositol (1-18:1, 2-16:1) [cell envelope] => 1-phosphatidyl-1D-myo-inositol (1-18:1, 2-16:1) [endoplasmic reticulum membrane]. 1-phosphatidyl-1D-myo-inositol (1-18:1, 2-16:1) transport, ER membrane-cell envelope (reversible), no gene assigned.
- 1-phosphatidyl-1D-myo-inositol (1-18:1, 2-16:1) [endoplasmic reticulum membrane] => 1-phosphatidyl-1D-myo-inositol (1-18:1, 2-16:1) [nucleus]. 1-phosphatidyl-1D-myo-inositol (1-18:1, 2-16:1) transport, ER membrane-nucleus, no gene assigned.
- ATP [nucleus] + H+ [nucleus] + 1-phosphatidyl-1D-myo-inositol (1-18:1, 2-16:1) [nucleus] + 12.026 prot_pool [cytoplasm] => ADP [nucleus] + 1-phosphatidyl-1D-myo-inositol 4-phosphate (1-18:1, 2-16:1) [nucleus]. phosphatidylinositol 4-kinase (1-18:1, 2-16:1), nucleus (EC 2.7.1.67), encoded by PIK1.
- ATP [nucleus] + H+ [nucleus] + 1-phosphatidyl-1D-myo-inositol 4-phosphate (1-18:1, 2-16:1) [nucleus] + 13.8672 prot_pool [cytoplasm] => ADP [nucleus] + 1-phosphatidyl-1D-myo-inositol 4,5-bisphosphate (1-18:1, 2-16:1) [nucleus]. PI 4-P 5-kinase (1-18:1, 2-16:1), nucleus (EC 2.7.1.68), encoded by MSS4.
- H2O [nucleus] + 1-phosphatidyl-1D-myo-inositol 4,5-bisphosphate (1-18:1, 2-16:1) [nucleus] + 0.0321987 prot_pool [cytoplasm] => 1D-myo-inositol 1,4,5-trisphosphate [nucleus] + 6 H+ [nucleus] + diglyceride (1-18:1, 2-16:1) [nucleus]. PI 4,5-P2 phospholipase C (1-18:1, 2-16:1), nucleus (EC 3.1.4.11), encoded by PLC1.
- 1-phosphatidyl-1D-myo-inositol 4,5-bisphosphate (1-18:1, 2-16:1) [nucleus] => 1-phosphatidyl-1D-myo-inositol 4,5-bisphosphate (1-18:1, 2-16:1) [cytoplasm]. 1-phosphatidyl-1D-myo-inositol 4,5-bisphosphate (1-18:1, 2-16:1) transport, nucleus-cytoplasm, no gene assigned.
- 1-phosphatidyl-1D-myo-inositol 4,5-bisphosphate (1-18:1, 2-16:1) [cytoplasm] => 1-phosphatidyl-1D-myo-inositol 4,5-bisphosphate (1-18:1, 2-16:1) [cell envelope]. 1-phosphatidyl-1D-myo-inositol 4,5-bisphosphate (1-18:1, 2-16:1) transport, cell envelope-cytoplasm (reversible), no gene assigned.
- 1-phosphatidyl-1D-myo-inositol 4,5-bisphosphate (1-18:1, 2-16:1) [cell envelope] + H2O [cell envelope] + 3.36694 prot_pool [cytoplasm] => 2 H+ [cell envelope] + 1-phosphatidyl-1D-myo-inositol 4-phosphate (1-18:1, 2-16:1) [cell envelope] + phosphate [cell envelope]. PI 4,5-P2 phosphatase (1-18:1, 2-16:1), cell envelope (EC 3.1.3.-, 3.1.3.36), encoded by INP52.
- 1-phosphatidyl-1D-myo-inositol 4-phosphate (1-18:1, 2-16:1) [cell envelope] => 1-phosphatidyl-1D-myo-inositol 4-phosphate (1-18:1, 2-16:1) [cytoplasm]. 1-phosphatidyl-1D-myo-inositol 4-phosphate (1-18:1, 2-16:1) transport, cell envelope-cytoplasm, no gene assigned.
- 1-phosphatidyl-1D-myo-inositol 4-phosphate (1-18:1, 2-16:1) [cytoplasm] => 1-phosphatidyl-1D-myo-inositol 4-phosphate (1-18:1, 2-16:1) [cell envelope]. 1-phosphatidyl-1D-myo-inositol 4-phosphate (1-18:1, 2-16:1) transport, cell envelope-cytoplasm (reversible), no gene assigned.
- 1-phosphatidyl-1D-myo-inositol 4-phosphate (1-18:1, 2-16:1) [cell envelope] => 1-phosphatidyl-1D-myo-inositol 4-phosphate (1-18:1, 2-16:1) [endoplasmic reticulum membrane]. 1-phosphatidyl-1D-myo-inositol 4-phosphate (1-18:1, 2-16:1) transport, cell envelope-ER membrane, no gene assigned.
- H2O [endoplasmic reticulum membrane] + 1-phosphatidyl-1D-myo-inositol 4-phosphate (1-18:1, 2-16:1) [endoplasmic reticulum membrane] + 0.0237178 prot_pool [cytoplasm] => 2 H+ [endoplasmic reticulum membrane] + phosphate [endoplasmic reticulum membrane] + 1-phosphatidyl-1D-myo-inositol (1-18:1, 2-16:1) [endoplasmic reticulum membrane]. PI 4-P phosphatase (1-18:1, 2-16:1), ER membrane (EC 3.1.3.-), encoded by SAC1.
- 1-phosphatidyl-1D-myo-inositol 4-phosphate (1-18:1, 2-16:1) [endoplasmic reticulum membrane] => 1-phosphatidyl-1D-myo-inositol 4-phosphate (1-18:1, 2-16:1) [cell envelope]. 1-phosphatidyl-1D-myo-inositol 4-phosphate (1-18:1, 2-16:1) transport, cell envelope-ER membrane (reversible), no gene assigned.
- 1-phosphatidyl-1D-myo-inositol 4,5-bisphosphate (1-18:1, 2-16:1) [cell envelope] + H2O [cell envelope] + 3.14588 prot_pool [cytoplasm] => 2 H+ [cell envelope] + 1-phosphatidyl-1D-myo-inositol 4-phosphate (1-18:1, 2-16:1) [cell envelope] + phosphate [cell envelope]. PI 4,5-P2 phosphatase (1-18:1, 2-16:1), cell envelope (EC 3.1.3.-, 3.1.3.36), encoded by INP53.
- 1-phosphatidyl-1D-myo-inositol 4,5-bisphosphate (1-18:1, 2-16:1) [cell envelope] => 1-phosphatidyl-1D-myo-inositol 4,5-bisphosphate (1-18:1, 2-16:1) [cytoplasm]. 1-phosphatidyl-1D-myo-inositol 4,5-bisphosphate (1-18:1, 2-16:1) transport, cell envelope-cytoplasm, no gene assigned.
- 1-phosphatidyl-1D-myo-inositol 4,5-bisphosphate (1-18:1, 2-16:1) [cytoplasm] => 1-phosphatidyl-1D-myo-inositol 4,5-bisphosphate (1-18:1, 2-16:1) [nucleus]. 1-phosphatidyl-1D-myo-inositol 4,5-bisphosphate (1-18:1, 2-16:1) transport, nucleus-cytoplasm (reversible), no gene assigned.
- 1-phosphatidyl-1D-myo-inositol 4,5-bisphosphate (1-18:1, 2-16:1) [cell envelope] => 1-phosphatidyl-1D-myo-inositol 4,5-bisphosphate (1-18:1, 2-16:1) [endoplasmic reticulum membrane]. 1-phosphatidyl-1D-myo-inositol 4,5-bisphosphate (1-18:1, 2-16:1) transport, cell envelope-ER membrane, no gene assigned.
- H2O [endoplasmic reticulum membrane] + 1-phosphatidyl-1D-myo-inositol 4,5-bisphosphate (1-18:1, 2-16:1) [endoplasmic reticulum membrane] + 1.10604 prot_pool [cytoplasm] => 2 H+ [endoplasmic reticulum membrane] + phosphate [endoplasmic reticulum membrane] + 1-phosphatidyl-1D-myo-inositol 4-phosphate (1-18:1, 2-16:1) [endoplasmic reticulum membrane]. PI 4,5-P2 phosphatase (1-18:1, 2-16:1), ER membrane (EC 3.1.3.36), encoded by INP54.
- 1-phosphatidyl-1D-myo-inositol 4,5-bisphosphate (1-18:1, 2-16:1) [endoplasmic reticulum membrane] => 1-phosphatidyl-1D-myo-inositol 4,5-bisphosphate (1-18:1, 2-16:1) [cell envelope]. 1-phosphatidyl-1D-myo-inositol 4,5-bisphosphate (1-18:1, 2-16:1) transport, cell envelope-ER membrane (reversible), no gene assigned.
- 1-phosphatidyl-1D-myo-inositol (1-18:1, 2-16:1) [nucleus] => 1-phosphatidyl-1D-myo-inositol (1-18:1, 2-16:1) [endoplasmic reticulum membrane]. 1-phosphatidyl-1D-myo-inositol (1-18:1, 2-16:1) transport, ER membrane-nucleus (reversible), no gene assigned.
- 1-phosphatidyl-1D-myo-inositol 3-phosphate (1-18:1, 2-16:1) [endoplasmic reticulum membrane] => 1-phosphatidyl-1D-myo-inositol 3-phosphate (1-18:1, 2-16:1) [vacuolar membrane]. 1-phosphatidyl-1D-myo-inositol 3-phosphate (1-18:1, 2-16:1) transport, vacuolar membrane-ER membrane (reversible), no gene assigned.
- 1-phosphatidyl-1D-myo-inositol 3-phosphate (1-18:1, 2-16:1) [vacuolar membrane] => 1-phosphatidyl-1D-myo-inositol 3-phosphate (1-18:1, 2-16:1) [Golgi membrane]. 1-phosphatidyl-1D-myo-inositol 3-phosphate (1-18:1, 2-16:1) transport, vacuolar membrane-Golgi membrane, no gene assigned.
- H2O [Golgi membrane] + 1-phosphatidyl-1D-myo-inositol 3-phosphate (1-18:1, 2-16:1) [Golgi membrane] + 0.0237178 prot_pool [cytoplasm] => phosphate [Golgi membrane] + 2 H+ [Golgi membrane] + 1-phosphatidyl-1D-myo-inositol (1-18:1, 2-16:1) [Golgi membrane]. PI 3-P phosphatase (1-18:1, 2-16:1), Golgi membrane (EC 3.1.3.-), encoded by SAC1.
- 1-phosphatidyl-1D-myo-inositol 3-phosphate (1-18:1, 2-16:1) [Golgi membrane] => 1-phosphatidyl-1D-myo-inositol 3-phosphate (1-18:1, 2-16:1) [vacuolar membrane]. 1-phosphatidyl-1D-myo-inositol 3-phosphate (1-18:1, 2-16:1) transport, vacuolar membrane-Golgi membrane (reversible), no gene assigned.
- 1-phosphatidyl-1D-myo-inositol 3,5-bisphosphate (1-18:1, 2-16:1) [vacuolar membrane] => 1-phosphatidyl-1D-myo-inositol 3,5-bisphosphate (1-18:1, 2-16:1) [cytoplasm]. 1-phosphatidyl-1D-myo-inositol 3,5-bisphosphate (1-18:1, 2-16:1) transport, vacuolar membrane-cytoplasm, no gene assigned.
- 1-phosphatidyl-1D-myo-inositol 3,5-bisphosphate (1-18:1, 2-16:1) [cytoplasm] => 1-phosphatidyl-1D-myo-inositol 3,5-bisphosphate (1-18:1, 2-16:1) [vacuolar membrane]. 1-phosphatidyl-1D-myo-inositol 3,5-bisphosphate (1-18:1, 2-16:1) transport, vacuolar membrane-cytoplasm (reversible), no gene assigned.
- 1-phosphatidyl-1D-myo-inositol 3,5-bisphosphate (1-18:1, 2-16:1) [vacuolar membrane] => 1-phosphatidyl-1D-myo-inositol 3,5-bisphosphate (1-18:1, 2-16:1) [cell envelope]. 1-phosphatidyl-1D-myo-inositol 3,5-bisphosphate (1-18:1, 2-16:1) transport, vacuolar membrane-cell envelope, no gene assigned.
- H2O [cell envelope] + 1-phosphatidyl-1D-myo-inositol 3,5-bisphosphate (1-18:1, 2-16:1) [cell envelope] + 3.36694 prot_pool [cytoplasm] => 2 H+ [cell envelope] + phosphate [cell envelope] + 1-phosphatidyl-1D-myo-inositol 3-phosphate (1-18:1, 2-16:1) [cell envelope]. PI 3,5-P2 phosphatase (1-18:1, 2-16:1), cell envelope (EC 3.1.3.-, 3.1.3.36), encoded by INP52.
- H2O [cell envelope] + 1-phosphatidyl-1D-myo-inositol 3-phosphate (1-18:1, 2-16:1) [cell envelope] + 3.36694 prot_pool [cytoplasm] => 2 H+ [cell envelope] + 1-phosphatidyl-1D-myo-inositol (1-18:1, 2-16:1) [cell envelope] + phosphate [cell envelope]. PI 3-P phosphatase (1-18:1, 2-16:1), cell envelope (EC 3.1.3.-, 3.1.3.36), encoded by INP52.
- H2O [cell envelope] + 1-phosphatidyl-1D-myo-inositol 3-phosphate (1-18:1, 2-16:1) [cell envelope] + 3.14588 prot_pool [cytoplasm] => 2 H+ [cell envelope] + 1-phosphatidyl-1D-myo-inositol (1-18:1, 2-16:1) [cell envelope] + phosphate [cell envelope]. PI 3-P phosphatase (1-18:1, 2-16:1), cell envelope (EC 3.1.3.-, 3.1.3.36), encoded by INP53.
- H2O [cell envelope] + 1-phosphatidyl-1D-myo-inositol 3,5-bisphosphate (1-18:1, 2-16:1) [cell envelope] + 3.14588 prot_pool [cytoplasm] => 2 H+ [cell envelope] + phosphate [cell envelope] + 1-phosphatidyl-1D-myo-inositol 3-phosphate (1-18:1, 2-16:1) [cell envelope]. PI 3,5-P2 phosphatase (1-18:1, 2-16:1), cell envelope (EC 3.1.3.-, 3.1.3.36), encoded by INP53.
- 1-phosphatidyl-1D-myo-inositol 3,5-bisphosphate (1-18:1, 2-16:1) [cell envelope] => 1-phosphatidyl-1D-myo-inositol 3,5-bisphosphate (1-18:1, 2-16:1) [vacuolar membrane]. 1-phosphatidyl-1D-myo-inositol 3,5-bisphosphate (1-18:1, 2-16:1) transport, vacuolar membrane-cell envelope (reversible), no gene assigned.
- H+ [vacuolar membrane] + ATP [vacuolar membrane] + 1-phosphatidyl-1D-myo-inositol (1-18:1, 2-16:1) [vacuolar membrane] + 662177 prot_pool [cytoplasm] => ADP [vacuolar membrane] + 1-phosphatidyl-1D-myo-inositol 3-phosphate (1-18:1, 2-16:1) [vacuolar membrane]. phosphatidylinositol 3-kinase (1-18:1, 2-16:1), vacuolar membrane (EC 2.7.1.137, 2.7.11.1), encoded by VPS15 and VPS34 and VPS30 and VPS38.
- H+ [vacuolar membrane] + ATP [vacuolar membrane] + 1-phosphatidyl-1D-myo-inositol (1-18:1, 2-16:1) [vacuolar membrane] + 689207 prot_pool [cytoplasm] => ADP [vacuolar membrane] + 1-phosphatidyl-1D-myo-inositol 3-phosphate (1-18:1, 2-16:1) [vacuolar membrane]. phosphatidylinositol 3-kinase (1-18:1, 2-16:1), vacuolar membrane (EC 2.7.1.137, 2.7.11.1), encoded by VPS15 and VPS34 and ATG14 and VPS30 and ATG38.
- 1-phosphatidyl-1D-myo-inositol (1-18:1, 2-16:1) [vacuolar membrane] => 1-phosphatidyl-1D-myo-inositol (1-18:1, 2-16:1) [endoplasmic reticulum membrane]. 1-phosphatidyl-1D-myo-inositol (1-18:1, 2-16:1) transport, ER membrane-vacuolar membrane (reversible), no gene assigned.
- triglyceride (1-18:1, 2-16:1, 3-16:0) [lipid particle] + H2O [lipid particle] + 1.66244 prot_pool [cytoplasm] => H+ [lipid particle] + palmitate [lipid particle] + diglyceride (1-18:1, 2-16:1) [lipid particle]. TAG lipase (1-18:1, 2-16:1, 3-16:0), lipid particle (EC 3.1.1.-, 3.1.1.3), encoded by TGL3.
- triglyceride (1-18:1, 2-16:1, 3-16:0) [lipid particle] + H2O [lipid particle] + 1.91319 prot_pool [cytoplasm] => H+ [lipid particle] + palmitate [lipid particle] + diglyceride (1-18:1, 2-16:1) [lipid particle]. TAG lipase (1-18:1, 2-16:1, 3-16:0), lipid particle (EC 3.1.1.-, 3.1.1.3), encoded by TGL5.
- triglyceride (1-18:1, 2-16:1, 3-16:0) [lipid particle] => triglyceride (1-18:1, 2-16:1, 3-16:0) [endoplasmic reticulum membrane]. TAG (1-18:1, 2-16:1, 3-16:0) transport, ER membrane-lipid particle (reversible), no gene assigned.
- zymosterol [endoplasmic reticulum membrane] => zymosterol [cytoplasm]. zymosterol transport, cytoplasm-ER membrane (reversible), no gene assigned.
- zymosterol [cytoplasm] + 3.62552 prot_pool [cytoplasm] => zymosterol [cell envelope]. zymosterol transport (reversible), encoded by PDR11.
- zymosterol [cell envelope] + 3.62552 prot_pool [cytoplasm] => zymosterol [extracellular]. zymosterol transport (reversible), encoded by PDR11.
- zymosterol [extracellular] + 3.62552 prot_pool [cytoplasm] => zymosterol [cell envelope]. zymosterol transport, encoded by PDR11.
- zymosterol [cell envelope] + 3.56258 prot_pool [cytoplasm] => zymosterol [extracellular]. zymosterol transport (reversible), encoded by AUS1.
- zymosterol [extracellular] + 3.56258 prot_pool [cytoplasm] => zymosterol [cell envelope]. zymosterol transport, encoded by AUS1.
- zymosterol [cell envelope] + 3.62552 prot_pool [cytoplasm] => zymosterol [cytoplasm]. zymosterol transport, encoded by PDR11.
- zymosterol [cytoplasm] + 3.56258 prot_pool [cytoplasm] => zymosterol [cell envelope]. zymosterol transport (reversible), encoded by AUS1.
- zymosterol [cell envelope] + 3.56258 prot_pool [cytoplasm] => zymosterol [cytoplasm]. zymosterol transport, encoded by AUS1.
- zymosterol [cytoplasm] => zymosterol [endoplasmic reticulum membrane]. zymosterol transport, cytoplasm-ER membrane, no gene assigned.
- zymosterol [endoplasmic reticulum membrane] => zymosterol [lipid particle]. zymosterol transport, ER membrane-lipid particle, no gene assigned.
- zymosterol [lipid particle] => zymosterol [endoplasmic reticulum membrane]. zymosterol transport, ER membrane-lipid particle (reversible), no gene assigned.
- zymosteryl oleate [endoplasmic reticulum membrane] => zymosteryl oleate [lipid particle]. zymosteryl oleate transport, ER membrane-lipid particle, no gene assigned.
- H2O [lipid particle] + zymosteryl oleate [lipid particle] + 5278.41 prot_pool [cytoplasm] => H+ [lipid particle] + zymosterol [lipid particle] + oleate [lipid particle]. zymosteryl ester hydrolase (18:1), lipid particle (EC 3.1.1.13), encoded by YEH1.
- zymosteryl oleate [lipid particle] => zymosteryl oleate [endoplasmic reticulum membrane]. zymosteryl oleate transport, ER membrane-lipid particle (reversible), no gene assigned.
- zymosteryl oleate [endoplasmic reticulum membrane] => zymosteryl oleate [cell envelope]. zymosteryl oleate transport, ER membrane-cell envelope, no gene assigned.
- H2O [cell envelope] + zymosteryl oleate [cell envelope] + 4956.11 prot_pool [cytoplasm] => H+ [cell envelope] + zymosterol [cell envelope] + oleate [cell envelope]. zymosteryl ester hydrolase (18:1), cell envelope (EC 3.1.1.13), encoded by YEH2.
- zymosteryl oleate [cell envelope] => zymosteryl oleate [endoplasmic reticulum membrane]. zymosteryl oleate transport, ER membrane-cell envelope (reversible), no gene assigned.
- fecosterol [endoplasmic reticulum membrane] => fecosterol [cytoplasm]. fecosterol transport, cytoplasm-ER membrane (reversible), no gene assigned.
- fecosterol [cytoplasm] + 3.62552 prot_pool [cytoplasm] => fecosterol [extracellular]. fecosterol transport (reversible), encoded by PDR11.
- fecosterol [extracellular] + 3.62552 prot_pool [cytoplasm] => fecosterol [cytoplasm]. fecosterol transport, encoded by PDR11.
- fecosterol [cytoplasm] + 3.56258 prot_pool [cytoplasm] => fecosterol [extracellular]. fecosterol transport (reversible), encoded by AUS1.
- fecosterol [extracellular] + 3.56258 prot_pool [cytoplasm] => fecosterol [cytoplasm]. fecosterol transport, encoded by AUS1.
- fecosterol [cytoplasm] + 3.62552 prot_pool [cytoplasm] => fecosterol [cell envelope]. fecosterol transport (reversible), encoded by PDR11.
- fecosterol [cell envelope] + 3.62552 prot_pool [cytoplasm] => fecosterol [cytoplasm]. fecosterol transport, encoded by PDR11.
- fecosterol [cytoplasm] + 3.56258 prot_pool [cytoplasm] => fecosterol [cell envelope]. fecosterol transport (reversible), encoded by AUS1.
- fecosterol [cell envelope] + 3.56258 prot_pool [cytoplasm] => fecosterol [cytoplasm]. fecosterol transport, encoded by AUS1.
- fecosterol [cytoplasm] => fecosterol [endoplasmic reticulum membrane]. fecosterol transport, cytoplasm-ER membrane, no gene assigned.
- fecosterol [endoplasmic reticulum membrane] => fecosterol [lipid particle]. fecosterol transport, ER membrane-lipid particle, no gene assigned.
- fecosterol [lipid particle] => fecosterol [endoplasmic reticulum membrane]. fecosterol transport, ER membrane-lipid particle (reversible), no gene assigned.
- fecosteryl oleate [endoplasmic reticulum membrane] => fecosteryl oleate [lipid particle]. fecosteryl oleate transport, ER membrane-lipid particle, no gene assigned.
- H2O [lipid particle] + fecosteryl oleate [lipid particle] + 5278.41 prot_pool [cytoplasm] => fecosterol [lipid particle] + H+ [lipid particle] + oleate [lipid particle]. fecosteryl ester hydrolase (18:1), lipid particle (EC 3.1.1.13), encoded by YEH1.
- fecosteryl oleate [lipid particle] => fecosteryl oleate [endoplasmic reticulum membrane]. fecosteryl oleate transport, ER membrane-lipid particle (reversible), no gene assigned.
- episterol [endoplasmic reticulum membrane] => episterol [cytoplasm]. episterol transport, cytoplasm-ER membrane (reversible), no gene assigned.
- episterol [cytoplasm] + 3.62552 prot_pool [cytoplasm] => episterol [extracellular]. episterol transport (reversible), encoded by PDR11.
- episterol [extracellular] + 3.62552 prot_pool [cytoplasm] => episterol [cytoplasm]. episterol transport, encoded by PDR11.
- episterol [cytoplasm] + 3.56258 prot_pool [cytoplasm] => episterol [extracellular]. episterol transport (reversible), encoded by AUS1.
- episterol [extracellular] + 3.56258 prot_pool [cytoplasm] => episterol [cytoplasm]. episterol transport, encoded by AUS1.
- episterol [cytoplasm] => episterol [endoplasmic reticulum membrane]. episterol transport, cytoplasm-ER membrane, no gene assigned.
- episterol [endoplasmic reticulum membrane] => episterol [lipid particle]. episterol transport, ER membrane-lipid particle, no gene assigned.
- episterol [lipid particle] => episterol [endoplasmic reticulum membrane]. episterol transport, ER membrane-lipid particle (reversible), no gene assigned.
- episteryl oleate [endoplasmic reticulum membrane] => episteryl oleate [lipid particle]. episteryl oleate transport, ER membrane-lipid particle, no gene assigned.
- H2O [lipid particle] + episteryl oleate [lipid particle] + 5278.41 prot_pool [cytoplasm] => H+ [lipid particle] + oleate [lipid particle] + episterol [lipid particle]. episteryl ester hydrolase (18:1), lipid particle (EC 3.1.1.13), encoded by YEH1.
- episteryl oleate [lipid particle] => episteryl oleate [endoplasmic reticulum membrane]. episteryl oleate transport, ER membrane-lipid particle (reversible), no gene assigned.
- triglyceride (1-16:1, 2-16:1, 3-18:0) [lipid particle] + H2O [lipid particle] + 1.66244 prot_pool [cytoplasm] => H+ [lipid particle] + stearate [lipid particle] + diglyceride (1-16:1, 2-16:1) [lipid particle]. TAG lipase (1-16:1, 2-16:1, 3-18:0), lipid particle (EC 3.1.1.-, 3.1.1.3), encoded by TGL3.
- triglyceride (1-16:1, 2-16:1, 3-18:0) [lipid particle] + H2O [lipid particle] + 1.91319 prot_pool [cytoplasm] => H+ [lipid particle] + stearate [lipid particle] + diglyceride (1-16:1, 2-16:1) [lipid particle]. TAG lipase (1-16:1, 2-16:1, 3-18:0), lipid particle (EC 3.1.1.-, 3.1.1.3), encoded by TGL5.
- triglyceride (1-16:1, 2-16:1, 3-18:0) [lipid particle] => triglyceride (1-16:1, 2-16:1, 3-18:0) [endoplasmic reticulum membrane]. TAG (1-16:1, 2-16:1, 3-18:0) transport, ER membrane-lipid particle (reversible), no gene assigned.
- zymosteryl palmitoleate [endoplasmic reticulum membrane] => zymosteryl palmitoleate [lipid particle]. zymosteryl palmitoleate transport, ER membrane-lipid particle, no gene assigned.
- H2O [lipid particle] + zymosteryl palmitoleate [lipid particle] + 5278.41 prot_pool [cytoplasm] => H+ [lipid particle] + zymosterol [lipid particle] + palmitoleate [lipid particle]. zymosteryl ester hydrolase (16:1), lipid particle (EC 3.1.1.13), encoded by YEH1.
- zymosteryl palmitoleate [lipid particle] => zymosteryl palmitoleate [endoplasmic reticulum membrane]. zymosteryl palmitoleate transport, ER membrane-lipid particle (reversible), no gene assigned.
- zymosteryl palmitoleate [endoplasmic reticulum membrane] => zymosteryl palmitoleate [cell envelope]. zymosteryl palmitoleate transport, ER membrane-cell envelope, no gene assigned.
- H2O [cell envelope] + zymosteryl palmitoleate [cell envelope] + 4956.11 prot_pool [cytoplasm] => H+ [cell envelope] + zymosterol [cell envelope] + palmitoleate [cell envelope]. zymosteryl ester hydrolase (16:1), cell envelope (EC 3.1.1.13), encoded by YEH2.
- zymosteryl palmitoleate [cell envelope] => zymosteryl palmitoleate [endoplasmic reticulum membrane]. zymosteryl palmitoleate transport, ER membrane-cell envelope (reversible), no gene assigned.
- lanosteryl palmitoleate [endoplasmic reticulum membrane] => lanosteryl palmitoleate [lipid particle]. lanosteryl palmitoleate transport, ER membrane-lipid particle, no gene assigned.
- H2O [lipid particle] + lanosteryl palmitoleate [lipid particle] + 5278.41 prot_pool [cytoplasm] => H+ [lipid particle] + palmitoleate [lipid particle] + lanosterol [lipid particle]. lanosteryl ester hydrolase (16:1), lipid particle (EC 3.1.1.13), encoded by YEH1.
- lanosteryl palmitoleate [lipid particle] => lanosteryl palmitoleate [endoplasmic reticulum membrane]. lanosteryl palmitoleate transport, ER membrane-lipid particle (reversible), no gene assigned.
- fecosteryl palmitoleate [endoplasmic reticulum membrane] => fecosteryl palmitoleate [lipid particle]. fecosteryl palmitoleate transport, ER membrane-lipid particle, no gene assigned.
- H2O [lipid particle] + fecosteryl palmitoleate [lipid particle] + 5278.41 prot_pool [cytoplasm] => fecosterol [lipid particle] + H+ [lipid particle] + palmitoleate [lipid particle]. fecosteryl ester hydrolase (16:1), lipid particle (EC 3.1.1.13), encoded by YEH1.
- fecosteryl palmitoleate [lipid particle] => fecosteryl palmitoleate [endoplasmic reticulum membrane]. fecosteryl palmitoleate transport, ER membrane-lipid particle (reversible), no gene assigned.
- ergosteryl palmitoleate [endoplasmic reticulum membrane] => ergosteryl palmitoleate [lipid particle]. ergosteryl palmitoleate transport, ER membrane-lipid particle, no gene assigned.
- ergosteryl palmitoleate [lipid particle] + H2O [lipid particle] + 4998.33 prot_pool [cytoplasm] => ergosterol [lipid particle] + H+ [lipid particle] + palmitoleate [lipid particle]. ergosteryl ester hydrolase (16:1), lipid particle (EC 3.1.1.13), encoded by TGL1.
- ergosteryl palmitoleate [lipid particle] + H2O [lipid particle] + 5278.41 prot_pool [cytoplasm] => ergosterol [lipid particle] + H+ [lipid particle] + palmitoleate [lipid particle]. ergosteryl ester hydrolase (16:1), lipid particle (EC 3.1.1.13), encoded by YEH1.
- ergosteryl palmitoleate [lipid particle] => ergosteryl palmitoleate [endoplasmic reticulum membrane]. ergosteryl palmitoleate transport, ER membrane-lipid particle (reversible), no gene assigned.
- ergosteryl palmitoleate [endoplasmic reticulum membrane] => 0.633054 ergosterol ester backbone [endoplasmic reticulum membrane] + 0.254413 C16:1 chain [cytoplasm]. ergosteryl palmitoleate [endoplasmic reticulum membrane] SLIME rxn, no gene assigned.
- episteryl palmitoleate [endoplasmic reticulum membrane] => episteryl palmitoleate [lipid particle]. episteryl palmitoleate transport, ER membrane-lipid particle, no gene assigned.
- H2O [lipid particle] + episteryl palmitoleate [lipid particle] + 5278.41 prot_pool [cytoplasm] => H+ [lipid particle] + palmitoleate [lipid particle] + episterol [lipid particle]. episteryl ester hydrolase (16:1), lipid particle (EC 3.1.1.13), encoded by YEH1.
- episteryl palmitoleate [lipid particle] => episteryl palmitoleate [endoplasmic reticulum membrane]. episteryl palmitoleate transport, ER membrane-lipid particle (reversible), no gene assigned.
- triglyceride (1-16:1, 2-16:1, 3-16:0) [lipid particle] + H2O [lipid particle] + 1.66244 prot_pool [cytoplasm] => H+ [lipid particle] + palmitate [lipid particle] + diglyceride (1-16:1, 2-16:1) [lipid particle]. TAG lipase (1-16:1, 2-16:1, 3-16:0), lipid particle (EC 3.1.1.-, 3.1.1.3), encoded by TGL3.
- triglyceride (1-16:1, 2-16:1, 3-16:0) [lipid particle] + H2O [lipid particle] + 1.91319 prot_pool [cytoplasm] => H+ [lipid particle] + palmitate [lipid particle] + diglyceride (1-16:1, 2-16:1) [lipid particle]. TAG lipase (1-16:1, 2-16:1, 3-16:0), lipid particle (EC 3.1.1.-, 3.1.1.3), encoded by TGL5.
- triglyceride (1-16:1, 2-16:1, 3-16:0) [lipid particle] => triglyceride (1-16:1, 2-16:1, 3-16:0) [endoplasmic reticulum membrane]. TAG (1-16:1, 2-16:1, 3-16:0) transport, ER membrane-lipid particle (reversible), no gene assigned.
- ceramide-4 (C26) [Golgi] => 0.728194 ceramide backbone [Golgi] + 0.284483 C18:0 chain [cytoplasm] + 0.396698 C26:0 chain [cytoplasm]. ceramide-4 (C26) [Golgi] SLIME rxn, no gene assigned.
- hexacosanoyl-CoA [endoplasmic reticulum] => hexacosanoyl-CoA [cytoplasm]. hexacosanoyl-CoA transport (reversible), no gene assigned.
- malonyl-CoA [endoplasmic reticulum membrane] + H+ [endoplasmic reticulum membrane] + docosanoyl-CoA [endoplasmic reticulum membrane] + 1.82571 prot_pool [cytoplasm] => carbon dioxide [endoplasmic reticulum membrane] + coenzyme A [endoplasmic reticulum membrane] + 3-oxotetracosanoyl-CoA [endoplasmic reticulum membrane]. elongase II or III (3-oxotetracosanoyl-CoA) (EC 2.3.1.199), encoded by ELO3.
- docosanoyl-CoA [endoplasmic reticulum membrane] + AMP [endoplasmic reticulum membrane] + diphosphate [endoplasmic reticulum membrane] + 11.6199 prot_pool [cytoplasm] => coenzyme A [endoplasmic reticulum membrane] + ATP [endoplasmic reticulum membrane] + behenate [endoplasmic reticulum membrane]. fatty-acid--CoA ligase (behenate), ER membrane (reversible), encoded by FAT1.
- coenzyme A [endoplasmic reticulum membrane] + ATP [endoplasmic reticulum membrane] + behenate [endoplasmic reticulum membrane] + 6.67907 prot_pool [cytoplasm] => docosanoyl-CoA [endoplasmic reticulum membrane] + AMP [endoplasmic reticulum membrane] + diphosphate [endoplasmic reticulum membrane]. fatty-acid--CoA ligase (behenate), ER membrane, encoded by FAT1.
- docosanoyl-CoA [endoplasmic reticulum membrane] => docosanoyl-CoA [cytoplasm]. docosanoyl-CoA transport, cytoplasm-ER membrane (reversible), no gene assigned.
- ATP [cytoplasm] + H2O [cytoplasm] + docosanoyl-CoA [cytoplasm] + 7.00087 prot_pool [cytoplasm] => ADP [cytoplasm] + H+ [cytoplasm] + phosphate [cytoplasm] + docosanoyl-CoA [peroxisome]. fatty acyl-CoA transport via ABC system (C22:0), encoded by PXA2 and PXA1.
- docosanoyl-CoA [cytoplasm] => docosanoyl-CoA [endoplasmic reticulum membrane]. docosanoyl-CoA transport, cytoplasm-ER membrane, no gene assigned.
- docosanoyl-CoA [cytoplasm] => docosanoyl-CoA [lipid particle]. docosanoyl-CoA transport, lipid particle-cytoplasm (reversible), no gene assigned.
- diphosphate [lipid particle] + AMP [lipid particle] + docosanoyl-CoA [lipid particle] + 11.6199 prot_pool [cytoplasm] => coenzyme A [lipid particle] + ATP [lipid particle] + behenate [lipid particle]. fatty-acid--CoA ligase (behenate), lipid particle (reversible), encoded by FAT1.
- coenzyme A [lipid particle] + ATP [lipid particle] + behenate [lipid particle] + 6.67907 prot_pool [cytoplasm] => diphosphate [lipid particle] + AMP [lipid particle] + docosanoyl-CoA [lipid particle]. fatty-acid--CoA ligase (behenate), lipid particle, encoded by FAT1.
- docosanoyl-CoA [lipid particle] => docosanoyl-CoA [cytoplasm]. docosanoyl-CoA transport, lipid particle-cytoplasm, no gene assigned.
- docosanoyl-CoA [cytoplasm] => docosanoyl-CoA [cell envelope]. docosanoyl-CoA transport, cell envelope-cytoplasm (reversible), no gene assigned.
- AMP [cell envelope] + diphosphate [cell envelope] + docosanoyl-CoA [cell envelope] + 61.7891 prot_pool [cytoplasm] => ATP [cell envelope] + coenzyme A [cell envelope] + behenate [cell envelope]. fatty-acid--CoA ligase (behenate), cell envelope (reversible) (EC 6.2.1.3), encoded by FAA3.
- ATP [cell envelope] + coenzyme A [cell envelope] + behenate [cell envelope] + 746.619 prot_pool [cytoplasm] => AMP [cell envelope] + diphosphate [cell envelope] + docosanoyl-CoA [cell envelope]. fatty-acid--CoA ligase (behenate), cell envelope (EC 6.2.1.3), encoded by FAA3.
- docosanoyl-CoA [cell envelope] => docosanoyl-CoA [cytoplasm]. docosanoyl-CoA transport, cell envelope-cytoplasm, no gene assigned.
- malonyl-CoA [endoplasmic reticulum membrane] + H+ [endoplasmic reticulum membrane] + icosanoyl-CoA [endoplasmic reticulum membrane] + 1.82571 prot_pool [cytoplasm] => carbon dioxide [endoplasmic reticulum membrane] + coenzyme A [endoplasmic reticulum membrane] + 3-oxodocosanoyl-CoA [endoplasmic reticulum membrane]. elongase II or III (3-oxodocosanoyl-CoA) (EC 2.3.1.199), encoded by ELO3.
- icosanoyl-CoA [endoplasmic reticulum membrane] => icosanoyl-CoA [cytoplasm]. icosanoyl-CoA transport, cytoplasm-ER membrane (reversible), no gene assigned.
- ATP [cytoplasm] + H2O [cytoplasm] + icosanoyl-CoA [cytoplasm] + 6.86013 prot_pool [cytoplasm] => ADP [cytoplasm] + H+ [cytoplasm] + phosphate [cytoplasm] + icosanoyl-CoA [peroxisome]. fatty acyl-CoA transport via ABC system (C20:0), encoded by PXA2 and PXA1.
- icosanoyl-CoA [cytoplasm] => icosanoyl-CoA [endoplasmic reticulum membrane]. icosanoyl-CoA transport, cytoplasm-ER membrane, no gene assigned.
- icosanoyl-CoA [cytoplasm] => icosanoyl-CoA [cell envelope]. icosanoyl-CoA transport, cell envelope-cytoplasm (reversible), no gene assigned.
- AMP [cell envelope] + diphosphate [cell envelope] + icosanoyl-CoA [cell envelope] + 61.7891 prot_pool [cytoplasm] => ATP [cell envelope] + coenzyme A [cell envelope] + arachidate [cell envelope]. fatty-acid--CoA ligase (arachidate), cell envelope (reversible) (EC 6.2.1.3), encoded by FAA3.
- ATP [cell envelope] + coenzyme A [cell envelope] + arachidate [cell envelope] + 746.619 prot_pool [cytoplasm] => AMP [cell envelope] + diphosphate [cell envelope] + icosanoyl-CoA [cell envelope]. fatty-acid--CoA ligase (arachidate), cell envelope (EC 6.2.1.3), encoded by FAA3.
- icosanoyl-CoA [cell envelope] => icosanoyl-CoA [cytoplasm]. icosanoyl-CoA transport, cell envelope-cytoplasm, no gene assigned.
- phosphatidyl-L-serine (1-16:0, 2-16:1) [mitochondrial membrane] => phosphatidyl-L-serine (1-16:0, 2-16:1) [endoplasmic reticulum membrane]. phosphatidyl-L-serine (1-16:0, 2-16:1) transport, ER membrane-mitochondrial membrane (reversible), no gene assigned.
- phosphatidyl-L-serine (1-16:0, 2-16:1) [endoplasmic reticulum membrane] + 0.116308 prot_pool [cytoplasm] => phosphatidyl-L-serine (1-16:0, 2-16:1) [Golgi membrane]. phosphatidyl-L-serine (1-16:0, 2-16:1) transport, ER membrane-Golgi membrane, encoded by NEO1.
- phosphatidyl-L-serine (1-16:0, 2-16:1) [Golgi membrane] + 0.0985341 prot_pool [cytoplasm] => carbon dioxide [Golgi membrane] + phosphatidylethanolamine (1-16:0, 2-16:1) [Golgi membrane]. PS decarboxylase (1-16:0, 2-16:1), Golgi membrane (EC 4.1.1.65), encoded by PSD2.